lane121s003952_megahit (franciscozorrilla/soil_auxo): Glycerophospholipid metabolism
Organism: an organism or community that the file does not name
75 reactions and 15 genes.
The model file names no subsystems; reactions are grouped by the subsystem or pathway that their identifiers have in BiGG, VMH, KEGG or MetaCyc, so a group may be only a fragment of its pathway.

1. 2-acyl-glycerophospho-ethanolamine acyltransferase (n-C12:0) (2AGPEAT120)
   2-Acyl-sn-glycero-3-phosphoethanolamine (n-C12:0) + ATP + Dodecanoate (n-C12:0) → AMP + Phosphatidylethanolamine (didodecanoyl, n-C12:0) + Diphosphate  (cytosol)
   Genes: k141_87_flag_1_multi_235_9603_len_142086_2

2. 2-acyl-glycerophospho-ethanolamine acyltransferase (n-C16:0) (2AGPEAT160), EC 2.3.1.40
   2-Acyl-sn-glycero-3-phosphoethanolamine (n-C16:0) + ATP + Hexadecanoate (n-C16:0) → AMP + Phosphatidylethanolamine (dihexadecanoyl, n-C16:0) + Diphosphate  (cytosol)
   Genes: k141_87_flag_1_multi_235_9603_len_142086_2

3. 2-acyl-glycerophospho-ethanolamine acyltransferase (n-C18:0) (2AGPEAT180), EC 2.3.1.40
   2-Acyl-sn-glycero-3-phosphoethanolamine (n-C18:0) + ATP + Octadecanoate (n-C18:0) → AMP + Phosphatidylethanolamine (dioctadecanoyl, n-C18:0) + Diphosphate  (cytosol)
   Genes: k141_87_flag_1_multi_235_9603_len_142086_2

4. 2-acyl-glycerophospho-ethanolamine acyltransferase (n-C18:1) (2AGPEAT181)
   2-Acyl-sn-glycero-3-phosphoethanolamine (n-C18:1) + ATP + Octadecenoate (n-C18:1) → AMP + Phosphatidylethanolamine (dioctadec-11-enoyl, n-C18:1) + Diphosphate  (cytosol)
   Genes: k141_87_flag_1_multi_235_9603_len_142086_2

5. 2-acyl-glycerophospho-glycerol acyltransferase (n-C12:0) (2AGPGAT120)
   2-Acyl-sn-glycero-3-phosphoglycerol (n-C12:0) + ATP + Dodecanoate (n-C12:0) → AMP + Phosphatidylglycerol (didodecanoyl, n-C12:0) + Diphosphate  (cytosol)
   Genes: k141_87_flag_1_multi_235_9603_len_142086_2

6. 2-acyl-glycerophospho-glycerol acyltransferase (n-C14:0) (2AGPGAT140)
   2-Acyl-sn-glycero-3-phosphoglycerol (n-C14:0) + ATP + Tetradecanoate (n-C14:0) → AMP + Phosphatidylglycerol (ditetradecanoyl, n-C14:0) + Diphosphate  (cytosol)
   Genes: k141_87_flag_1_multi_235_9603_len_142086_2

7. 2-acyl-glycerophospho-glycerol acyltransferase (n-C16:0) (2AGPGAT160)
   2-Acyl-sn-glycero-3-phosphoglycerol (n-C16:0) + ATP + Hexadecanoate (n-C16:0) → AMP + Phosphatidylglycerol (dihexadecanoyl, n-C16:0) + Diphosphate  (cytosol)
   Genes: k141_87_flag_1_multi_235_9603_len_142086_2

8. Cardiolipin synthase (n-C16:0) (CLPNS160)
   2 Phosphatidylglycerol (dihexadecanoyl, n-C16:0) ⇌ Cardiolipin (tetrahexadecanoyl, n-C16:0) + Glycerol  (cytosol)
   Genes: k141_171_flag_0_multi_226_0667_len_171715_86

9. CLS
   CDP-1,2-dihexadecanoylglycerol + Phosphatidylglycerol (dihexadecanoyl, n-C16:0) ⇌ Cardiolipin (tetrahexadecanoyl, n-C16:0) + CMP + H+  (cytosol)

10. 2-acyl-glycerophospho-glycerol acyltransferase (n-C16:1) (2AGPGAT161)
   2-Acyl-sn-glycero-3-phosphoglycerol (n-C16:1) + ATP + Hexadecenoate (n-C16:1) → AMP + Phosphatidylglycerol (dihexadec-9-enoyl, n-C16:1) + Diphosphate  (cytosol)
   Genes: k141_87_flag_1_multi_235_9603_len_142086_2

11. 2-acyl-glycerophospho-glycerol acyltransferase (n-C18:0) (2AGPGAT180)
   2-Acyl-sn-glycero-3-phosphoglycerol (n-C18:0) + ATP + Octadecanoate (n-C18:0) → AMP + Phosphatidylglycerol (dioctadecanoyl, n-C18:0) + Diphosphate  (cytosol)
   Genes: k141_87_flag_1_multi_235_9603_len_142086_2

12. 2-acyl-glycerophospho-glycerol acyltransferase (n-C18:1) (2AGPGAT181)
   2-Acyl-sn-glycero-3-phosphoglycerol (n-C18:1) + ATP + Octadecenoate (n-C18:1) → AMP + Phosphatidylglycerol (dioctadec-11-enoyl, n-C18:1) + Diphosphate  (cytosol)
   Genes: k141_87_flag_1_multi_235_9603_len_142086_2

13. Acyl-(acyl carrier protein):phosphate acyltransferase (C12:0) (ACPPAT120)
   Dodecanoyl-ACP (n-C12:0ACP) + H+ + Phosphate → Acyl carrier protein + Dodecanoly-phosphate (n-C12:0)  (cytosol)
   Genes: k141_100_flag_1_multi_231_9834_len_167339_29 or k141_100_flag_1_multi_231_9834_len_167339_32

14. Acyl-phosphate:glycerol-3-phosphate acyltransferase (C12:0) (APG3PAT120)
   Dodecanoly-phosphate (n-C12:0) + Glycerol 3-phosphate → 1-dodecanoyl-sn-glycerol 3-phosphate + H+ + Phosphate  (cytosol)
   Genes: k141_184_flag_0_multi_229_9973_len_1007682_741

15. 1-tetradecanoyl-sn-glycerol 3-phosphate O-acyltransferase (n-C12:0) (AGPAT120), EC 2.3.1.51
   1-dodecanoyl-sn-glycerol 3-phosphate + Dodecanoyl-ACP (n-C12:0ACP) → Acyl carrier protein + 1,2-didodecanoyl-sn-glycerol 3-phosphate  (cytosol)
   Genes: k141_184_flag_0_multi_229_9973_len_1007682_947

16. CDP-diacylglycerol synthetase (n-C12:0) (DASYN120), EC 2.7.7.41
   CTP + H+ + 1,2-didodecanoyl-sn-glycerol 3-phosphate → CDP-1,2-didodecanoylglycerol + Diphosphate  (cytosol)
   Genes: k141_94_flag_0_multi_229_0932_len_421713_81

17. Phosphatidylglycerol synthase (n-C12:0) (PGSA120), EC 2.7.8.5
   CDP-1,2-didodecanoylglycerol + Glycerol 3-phosphate → CMP + H+ + Phosphatidylglycerophosphate (didodecanoyl, n-C12:0)  (cytosol)

18. Phosphatidate phosphatase (n-C12:0) (PAPA120)
   H2O + 1,2-didodecanoyl-sn-glycerol 3-phosphate → 1,2-Diacyl-sn-glycerol (didodecanoyl, n-C12:0) + Phosphate  (cytosol)

19. Diacylglycerol kinase (n-C12:0) (DAGK120)
   1,2-Diacyl-sn-glycerol (didodecanoyl, n-C12:0) + ATP → ADP + H+ + 1,2-didodecanoyl-sn-glycerol 3-phosphate  (cytosol)
   Genes: k141_179_flag_1_multi_234_9910_len_312966_129 or k141_86_flag_0_multi_220_9784_len_122471_34

20. Acyl-(acyl carrier protein):phosphate acyltransferase (C14:1) (ACPPAT141)
   H+ + Phosphate + Cis-tetradec-7-enoyl-[acyl-carrier protein] (n-C14:1) → Acyl carrier protein + Tetradecanoyl-phosphate (n-C14:1)  (cytosol)
   Genes: k141_100_flag_1_multi_231_9834_len_167339_29 or k141_100_flag_1_multi_231_9834_len_167339_32

21. Acyl-phosphate:glycerol-3-phosphate acyltransferase (C14:1) (APG3PAT141)
   Glycerol 3-phosphate + Tetradecanoyl-phosphate (n-C14:1) → 1-tetradec-7-enoyl-sn-glycerol 3-phosphate + H+ + Phosphate  (cytosol)
   Genes: k141_184_flag_0_multi_229_9973_len_1007682_741

22. 1-tetradec-7-enoyl-sn-glycerol 3-phosphate O-acyltransferase (n-C14:1) (AGPAT141), EC 2.3.1.51
   1-tetradec-7-enoyl-sn-glycerol 3-phosphate + Cis-tetradec-7-enoyl-[acyl-carrier protein] (n-C14:1) → Acyl carrier protein + 1,2-ditetradec-7-enoyl-sn-glycerol 3-phosphate  (cytosol)

23. Phosphatidate phosphatase (n-C14:1) (PAPA141)
   H2O + 1,2-ditetradec-7-enoyl-sn-glycerol 3-phosphate → 1,2-Diacyl-sn-glycerol (ditetradec-7-enoyl, n-C14:1) + Phosphate  (cytosol)

24. Diacylglycerol kinase (n-C14:1) (DAGK141)
   1,2-Diacyl-sn-glycerol (ditetradec-7-enoyl, n-C14:1) + ATP → ADP + H+ + 1,2-ditetradec-7-enoyl-sn-glycerol 3-phosphate  (cytosol)
   Genes: k141_86_flag_0_multi_220_9784_len_122471_34

25. Acylphosphatase (C14:1) (APH141)
   H2O + Tetradecanoyl-phosphate (n-C14:1) → 2 H+ + Phosphate + Tetradecenoate (n-C14:1)  (cytosol)

26. 2-acyl-glycerophospho-ethanolamine acyltransferase (n-C14:1) (2AGPEAT141)
   2-Acyl-sn-glycero-3-phosphoethanolamine (n-C14:1) + ATP + Tetradecenoate (n-C14:1) → AMP + Phosphatidylethanolamine (ditetradec-7-enoyl, n-C14:1) + Diphosphate  (cytosol)
   Genes: k141_87_flag_1_multi_235_9603_len_142086_2

27. 2-acyl-glycerophospho-glycerol acyltransferase (n-C14:1) (2AGPGAT141)
   2-Acyl-sn-glycero-3-phosphoglycerol (n-C14:1) + ATP + Tetradecenoate (n-C14:1) → AMP + Phosphatidylglycerol (ditetradec-7-enoyl, n-C14:1) + Diphosphate  (cytosol)
   Genes: k141_87_flag_1_multi_235_9603_len_142086_2

28. Acyl-(acyl carrier protein):phosphate acyltransferase (C16:1) (ACPPAT161)
   H+ + Cis-hexadec-9-enoyl-[acyl-carrier protein] (n-C16:1) + Phosphate → Acyl carrier protein + Hexadecanoyl-phosphate (n-C16:1)  (cytosol)
   Genes: k141_100_flag_1_multi_231_9834_len_167339_29 or k141_100_flag_1_multi_231_9834_len_167339_32

29. Acyl-phosphate:glycerol-3-phosphate acyltransferase (C16:1) (APG3PAT161)
   Glycerol 3-phosphate + Hexadecanoyl-phosphate (n-C16:1) → 1-hexadec-9-enoyl-sn-glycerol 3-phosphate + H+ + Phosphate  (cytosol)
   Genes: k141_184_flag_0_multi_229_9973_len_1007682_741

30. 1-hexadec-7-enoyl-sn-glycerol 3-phosphate O-acyltransferase (n-C16:1) (AGPAT161), EC 2.3.1.51
   1-hexadec-9-enoyl-sn-glycerol 3-phosphate + Cis-hexadec-9-enoyl-[acyl-carrier protein] (n-C16:1) → Acyl carrier protein + 1,2-dihexadec-9-enoyl-sn-glycerol 3-phosphate  (cytosol)
   Genes: k141_184_flag_0_multi_229_9973_len_1007682_947

31. CDP-diacylglycerol synthetase (n-C16:1) (DASYN161), EC 2.7.7.41
   CTP + H+ + 1,2-dihexadec-9-enoyl-sn-glycerol 3-phosphate → CDP-1,2-dihexadec-9-enoylglycerol + Diphosphate  (cytosol)
   Genes: k141_94_flag_0_multi_229_0932_len_421713_81

32. Phosphatidylserine syntase (n-C16:1) (PSSA161), EC 2.7.8.8
   CDP-1,2-dihexadec-9-enoylglycerol + L-Serine → CMP + H+ + Phosphatidylserine (dihexadec-9-enoyl, n-C16:1)  (cytosol)
   Genes: k141_157_flag_0_multi_231_9842_len_351463_91

33. Phosphatidylserine decarboxylase (n-C16:1) (PSD161), EC 4.1.1.65
   H+ + Phosphatidylserine (dihexadec-9-enoyl, n-C16:1) → CO2 + Phosphatidylethanolamine (dihexadec-9enoyl, n-C16:1)  (cytosol)

34. Phosphatidate phosphatase (n-C16:1) (PAPA161)
   H2O + 1,2-dihexadec-9-enoyl-sn-glycerol 3-phosphate → 1,2-Diacyl-sn-glycerol (dihexadec-9-enoyl, n-C16:1) + Phosphate  (cytosol)

35. Diacylglycerol kinase (n-C16:1) (DAGK161)
   1,2-Diacyl-sn-glycerol (dihexadec-9-enoyl, n-C16:1) + ATP → ADP + H+ + 1,2-dihexadec-9-enoyl-sn-glycerol 3-phosphate  (cytosol)
   Genes: k141_179_flag_1_multi_234_9910_len_312966_129 or k141_86_flag_0_multi_220_9784_len_122471_34

36. Aldose reductase (acetol) (ALR4x)
   Acetol cytosol + H+ + Nicotinamide adenine dinucleotide - reduced → (R)-Propane-1,2-diol + Nicotinamide adenine dinucleotide  (cytosol)

37. Diacylglycerol kinase (n-C14:0) (DAGK140)
   1,2-Diacyl-sn-glycerol (ditetradecanoyl, n-C14:0) + ATP → ADP + H+ + 1,2-ditetradecanoyl-sn-glycerol 3-phosphate  (cytosol)
   Genes: k141_179_flag_1_multi_234_9910_len_312966_129 or k141_86_flag_0_multi_220_9784_len_122471_34

38. Diacylglycerol kinase (n-C16:0) (DAGK160), EC 2.7.1.107
   1,2-Diacyl-sn-glycerol (dihexadecanoyl, n-C16:0) + ATP → ADP + H+ + 1,2-dihexadecanoyl-sn-glycerol 3-phosphate  (cytosol)
   Genes: k141_179_flag_1_multi_234_9910_len_312966_129 or k141_86_flag_0_multi_220_9784_len_122471_34

39. CDP-diacylglycerol synthetase (n-C16:0) (DASYN160), EC 2.7.7.41
   CTP + H+ + 1,2-dihexadecanoyl-sn-glycerol 3-phosphate → CDP-1,2-dihexadecanoylglycerol + Diphosphate  (cytosol)
   Genes: k141_94_flag_0_multi_229_0932_len_421713_81

40. CDPPT160
   CDP-1,2-dihexadecanoylglycerol + Myo-Inositol → CMP + H+ + Phosphatidyl 1D myo inositol  (cytosol)

41. Diacylglycerol kinase (n-C18:0) (DAGK180)
   1,2-Diacyl-sn-glycerol (dioctadecanoyl, n-C18:0) + ATP → ADP + H+ + 1,2-dioctadecanoyl-sn-glycerol 3-phosphate  (cytosol)
   Genes: k141_179_flag_1_multi_234_9910_len_312966_129 or k141_86_flag_0_multi_220_9784_len_122471_34

42. Diacylglycerol kinase (n-C18:1) (DAGK181)
   1,2-Diacyl-sn-glycerol (dioctadec-11-enoyl, n-C18:1) + ATP → ADP + H+ + 1,2-dioctadec-11-enoyl-sn-glycerol 3-phosphate  (cytosol)
   Genes: k141_179_flag_1_multi_234_9910_len_312966_129 or k141_86_flag_0_multi_220_9784_len_122471_34

43. Glycerophosphodiester phosphodiesterase (Glycerophosphocholine) (GPDDA1), EC 3.1.4.2, 3.1.4.46
   Sn-Glycero-3-phosphocholine + H2O → Choline + Glycerol 3-phosphate + H+  (cytosol)
   Genes: k141_184_flag_0_multi_229_9973_len_1007682_539

44. Glycerol-3-phosphate acyltransferase (C12:0) (G3PAT120), EC 2.3.1.15
   Dodecanoyl-ACP (n-C12:0ACP) + Glycerol 3-phosphate → 1-dodecanoyl-sn-glycerol 3-phosphate + Acyl carrier protein  (cytosol)
   Genes: k141_100_flag_1_multi_231_9834_len_167339_29 or k141_100_flag_1_multi_231_9834_len_167339_32

45. Glycerol-3-phosphate acyltransferase (C16:1) (G3PAT161), EC 2.3.1.15
   Glycerol 3-phosphate + Cis-hexadec-9-enoyl-[acyl-carrier protein] (n-C16:1) → 1-hexadec-9-enoyl-sn-glycerol 3-phosphate + Acyl carrier protein  (cytosol)
   Genes: k141_100_flag_1_multi_231_9834_len_167339_29 or k141_100_flag_1_multi_231_9834_len_167339_32

46. Glycerol 3 phosphate dehydrogenase  NAD (G3PD1ir), EC 1.1.1.8, 1.1.1.94
   Dihydroxyacetone phosphate + H+ + Nicotinamide adenine dinucleotide - reduced ⇌ Glycerol 3-phosphate + Nicotinamide adenine dinucleotide  (cytosol)
   Genes: k141_157_flag_0_multi_231_9842_len_351463_181 or k141_44_flag_0_multi_217_0194_len_26621_7

47. Glycerol 3 phosphate dehydrogenase  menaquinone 7 (G3PD4)
   Glycerol 3-phosphate + Menaquinone 7 → Dihydroxyacetone phosphate + Menaquinol 7  (cytosol)
   Genes: k141_111_flag_0_multi_239_9820_len_159730_119

48. Glycerophosphodiester phosphodiesterase (Glycerophosphoethanolamine) (GPDDA2), EC 3.1.4.2, 3.1.4.46
   Sn-Glycero-3-phosphoethanolamine + H2O → Ethanolamine + Glycerol 3-phosphate + H+  (cytosol)
   Genes: k141_184_flag_0_multi_229_9973_len_1007682_539

49. Glycerophosphodiester phosphodiesterase (Glycerophosphoglycerol) (GPDDA4), EC 3.1.4.46
   Glycerophosphoglycerol + H2O → Glycerol 3-phosphate + Glycerol + H+  (cytosol)
   Genes: k141_184_flag_0_multi_229_9973_len_1007682_539

50. Phosphatidate phosphatase (periplasmic, n-C14:0) (PAPA140pp)
   H2O + 1,2-ditetradecanoyl-sn-glycerol 3-phosphate → 1,2-Diacyl-sn-glycerol (ditetradecanoyl, n-C14:0) + Phosphate  (periplasm)

51. Phosphatidate phosphatase (periplasmic, n-C18:0) (PAPA180pp)
   H2O + 1,2-dioctadecanoyl-sn-glycerol 3-phosphate → 1,2-Diacyl-sn-glycerol (dioctadecanoyl, n-C18:0) + Phosphate  (periplasm)

52. Phosphatidate phosphatase (periplasmic, n-C18:1) (PAPA181pp)
   H2O + 1,2-dioctadec-11-enoyl-sn-glycerol 3-phosphate → 1,2-Diacyl-sn-glycerol (dioctadec-11-enoyl, n-C18:1) + Phosphate  (periplasm)

53. Phosphatidylglycerol phosphate phosphatase (periplasm, n-C14:0) (PGPP120pp), EC 3.1.3.27
   H2O + Phosphatidylglycerophosphate (didodecanoyl, n-C12:0) → Phosphatidylglycerol (didodecanoyl, n-C12:0) + Phosphate  (periplasm)

54. Phospholipase A1 (phosphatidylglycerol, n-C12:0) (periplasm) (PLIPA1G120pp)
   H2O + Phosphatidylglycerol (didodecanoyl, n-C12:0) → 2-Acyl-sn-glycero-3-phosphoglycerol (n-C12:0) + Dodecanoate (n-C12:0) + H+  (periplasm)

55. Phospholipase A2 (phosphatidylglycerol, n-C12:0) (periplasm) (PLIPA2G120pp)
   H2O + Phosphatidylglycerol (didodecanoyl, n-C12:0) → 1-Acyl-sn-glycero-3-phosphoglycerol (n-C12:0) + Dodecanoate (n-C12:0) + H+  (periplasm)

56. Lysophospholipase L1 (2-acylglycerophosphoglycerol, n-C12:0) (periplasm) (LPLIPAL1G120pp)
   1-Acyl-sn-glycero-3-phosphoglycerol (n-C12:0) + H2O → Dodecanoate (n-C12:0) + Glycerophosphoglycerol + H+  (periplasm)
   Genes: k141_73_flag_0_multi_222_9474_len_101475_87

57. Phospholipase A1 (phosphatidylethanolamine, n-C12:0) (periplasm) (PLIPA1E120pp)
   H2O + Phosphatidylethanolamine (didodecanoyl, n-C12:0) → 2-Acyl-sn-glycero-3-phosphoethanolamine (n-C12:0) + Dodecanoate (n-C12:0) + H+  (periplasm)

58. Phospholipase A1 (phosphatidylethanolamine, n-C14:1) (periplasm) (PLIPA1E141pp)
   H2O + Phosphatidylethanolamine (ditetradec-7-enoyl, n-C14:1) → 2-Acyl-sn-glycero-3-phosphoethanolamine (n-C14:1) + H+ + Tetradecenoate (n-C14:1)  (periplasm)

59. Phospholipase A1 (phosphatidylethanolamine, n-C16:0) (periplasm) (PLIPA1E160pp), EC 3.1.1.32
   H2O + Phosphatidylethanolamine (dihexadecanoyl, n-C16:0) → 2-Acyl-sn-glycero-3-phosphoethanolamine (n-C16:0) + H+ + Hexadecanoate (n-C16:0)  (periplasm)

60. Phospholipase A1 (phosphatidylethanolamine, n-C18:1) (periplasm) (PLIPA1E181pp)
   H2O + Phosphatidylethanolamine (dioctadec-11-enoyl, n-C18:1) → 2-Acyl-sn-glycero-3-phosphoethanolamine (n-C18:1) + H+ + Octadecenoate (n-C18:1)  (periplasm)

61. Phospholipase A1 (phosphatidylglycerol, n-C14:0) (periplasm) (PLIPA1G140pp)
   H2O + Phosphatidylglycerol (ditetradecanoyl, n-C14:0) → 2-Acyl-sn-glycero-3-phosphoglycerol (n-C14:0) + H+ + Tetradecanoate (n-C14:0)  (periplasm)

62. Phospholipase A1 (phosphatidylglycerol, n-C14:1) (periplasm) (PLIPA1G141pp)
   H2O + Phosphatidylglycerol (ditetradec-7-enoyl, n-C14:1) → 2-Acyl-sn-glycero-3-phosphoglycerol (n-C14:1) + H+ + Tetradecenoate (n-C14:1)  (periplasm)

63. Phospholipase A1 (phosphatidylglycerol, n-C16:0) (periplasm) (PLIPA1G160pp)
   H2O + Phosphatidylglycerol (dihexadecanoyl, n-C16:0) → 2-Acyl-sn-glycero-3-phosphoglycerol (n-C16:0) + H+ + Hexadecanoate (n-C16:0)  (periplasm)

64. Phospholipase A1 (phosphatidylglycerol, n-C16:1) (periplasm) (PLIPA1G161pp)
   H2O + Phosphatidylglycerol (dihexadec-9-enoyl, n-C16:1) → 2-Acyl-sn-glycero-3-phosphoglycerol (n-C16:1) + H+ + Hexadecenoate (n-C16:1)  (periplasm)

65. Phospholipase A1 (phosphatidylglycerol, n-C18:0) (periplasm) (PLIPA1G180pp)
   H2O + Phosphatidylglycerol (dioctadecanoyl, n-C18:0) → 2-Acyl-sn-glycero-3-phosphoglycerol (n-C18:0) + H+ + Octadecanoate (n-C18:0)  (periplasm)

66. Phospholipase A1 (phosphatidylglycerol, n-C18:1) (periplasm) (PLIPA1G181pp)
   H2O + Phosphatidylglycerol (dioctadec-11-enoyl, n-C18:1) → 2-Acyl-sn-glycero-3-phosphoglycerol (n-C18:1) + H+ + Octadecenoate (n-C18:1)  (periplasm)

67. Phospholipase A2 (phosphatidate, n-C12:0) (periplasm) (PLIPA2A120pp), EC 3.1.1.4
   H2O + 1,2-didodecanoyl-sn-glycerol 3-phosphate → 1-dodecanoyl-sn-glycerol 3-phosphate + Dodecanoate (n-C12:0) + H+  (periplasm)

68. Lysophospholipase L1 (2-acylglycerophosphotidate, n-C12:0) (periplasm) (LPLIPAL1A120pp), EC 3.1.1.5
   1-dodecanoyl-sn-glycerol 3-phosphate + H2O → Dodecanoate (n-C12:0) + Glycerol 3-phosphate + H+  (periplasm)
   Genes: k141_73_flag_0_multi_222_9474_len_101475_87

69. Phospholipase A2 (phosphatidate, n-C14:1) (periplasm) (PLIPA2A141pp), EC 3.1.1.4
   H2O + 1,2-ditetradec-7-enoyl-sn-glycerol 3-phosphate → 1-tetradec-7-enoyl-sn-glycerol 3-phosphate + H+ + Tetradecenoate (n-C14:1)  (periplasm)

70. Lysophospholipase L1 (2-acylglycerophosphotidate, n-C14:1) (periplasm) (LPLIPAL1A141pp), EC 3.1.1.5
   1-tetradec-7-enoyl-sn-glycerol 3-phosphate + H2O → Glycerol 3-phosphate + H+ + Tetradecenoate (n-C14:1)  (periplasm)
   Genes: k141_73_flag_0_multi_222_9474_len_101475_87

71. Phospholipase A2 (phosphatidate, n-C16:1) (periplasm) (PLIPA2A161pp)
   H2O + 1,2-dihexadec-9-enoyl-sn-glycerol 3-phosphate → 1-hexadec-9-enoyl-sn-glycerol 3-phosphate + H+ + Hexadecenoate (n-C16:1)  (periplasm)

72. Lysophospholipase L1 (2-acylglycerophosphotidate, n-C16:1) (periplasm) (LPLIPAL1A161pp)
   1-hexadec-9-enoyl-sn-glycerol 3-phosphate + H2O → Glycerol 3-phosphate + H+ + Hexadecenoate (n-C16:1)  (periplasm)
   Genes: k141_73_flag_0_multi_222_9474_len_101475_87

73. Phospholipase A2 (phosphatidylethanolamine, n-C16:1) (periplasm) (PLIPA2E161pp)
   H2O + Phosphatidylethanolamine (dihexadec-9enoyl, n-C16:1) → 1-Acyl-sn-glycero-3-phosphoethanolamine (n-C16:1) + H+ + Hexadecenoate (n-C16:1)  (periplasm)

74. Lysophospholipase L1 (2-acylglycerophosphoethanolamine, n-C16:1) (periplasm) (LPLIPAL1E161pp)
   1-Acyl-sn-glycero-3-phosphoethanolamine (n-C16:1) + H2O → Sn-Glycero-3-phosphoethanolamine + H+ + Hexadecenoate (n-C16:1)  (periplasm)
   Genes: k141_73_flag_0_multi_222_9474_len_101475_87

75. Sulfite reductase (SO3R)
   5 H+ + 3 Nicotinamide adenine dinucleotide - reduced + Sulfite → 3 H2O + Hydrogen sulfide + 3 Nicotinamide adenine dinucleotide  (cytosol)

Genes: k141_87_flag_1_multi_235_9603_len_142086_2, k141_100_flag_1_multi_231_9834_len_167339_29, k141_100_flag_1_multi_231_9834_len_167339_32, k141_184_flag_0_multi_229_9973_len_1007682_947, k141_184_flag_0_multi_229_9973_len_1007682_741, k141_171_flag_0_multi_226_0667_len_171715_86, k141_179_flag_1_multi_234_9910_len_312966_129, k141_86_flag_0_multi_220_9784_len_122471_34, k141_94_flag_0_multi_229_0932_len_421713_81, k141_157_flag_0_multi_231_9842_len_351463_181, k141_44_flag_0_multi_217_0194_len_26621_7, k141_111_flag_0_multi_239_9820_len_159730_119, k141_184_flag_0_multi_229_9973_len_1007682_539, k141_73_flag_0_multi_222_9474_len_101475_87, k141_157_flag_0_multi_231_9842_len_351463_91